AGORA2 Staphylococcus aureus M1451: ROS detoxification
Organism: Staphylococcus aureus M1451
3 reactions and 8 genes.

reaction | equation | compartment | EC | gene rule | PMID
Superoxide Dismutase | 2 H+ + 2 superoxide => Hydrogen peroxide + O2 | cytosol | 1.15.1.1 | (U97_RS11415 or U97_RS04555) or (U97_RS04555 or U97_RS11415) | -
hydrogen peroxide reductase (thioredoxin) | Hydrogen peroxide + Reduced thioredoxin => 2 H2O + Oxidized thioredoxin | cytosol | 1.11.1.7 | U97_RS16500 or U97_RS07845 or U97_RS09405 or U97_RS07815 or U97_RS13590 | -
Hydrogen-Peroxide:Hydrogen-Peroxide Oxidoreductase Ec:1.11.1.6 | 2 Hydrogen peroxide => 2 H2O + O2 | cytosol | 1.11.1.6 | U97_RS10360 | -

Genes: U97_RS11415, U97_RS04555, U97_RS16500, U97_RS07845, U97_RS09405, U97_RS07815, U97_RS13590, U97_RS10360